Fatty acid biosynthesis - Corynebacterium diphtheriae NCTC11397
KEGG pathway cdip00061
Organism: Corynebacterium diphtheriae NCTC11397 (Prokaryotes > Bacteria > Actinomycetota > Corynebacterium)
Genes are placed on KEGG's reference pathway by orthology. The organism may not use every step.
Class: Metabolism > Lipid metabolism

Fatty acid biosynthesis, elongation (module M00083, complete in this genome):
(1) Acetyl-[acyl-carrier protein] + Malonyl-[acyl-carrier protein] => Acetoacetyl-[acp]. Acetyl-[acyl-carrier protein] + Malonyl-[acyl-carrier protein] <=> Acetoacetyl-[acp] + CO2 + Acyl-carrier protein (R04355, EC 2.3.1.-). Catalysed by fatty acid synthase, bacteria type: fas (ERS451417_01845).
(2) Acetoacetyl-[acp] <=> (3R)-3-Hydroxybutanoyl-[acyl-carrier protein]. (3R)-3-Hydroxybutanoyl-[acyl-carrier protein] + NADP+ <=> Acetoacetyl-[acp] + NADPH + H+ (R04533, EC 2.3.1.-). Catalysed by fatty acid synthase, bacteria type: fas.
(3) (3R)-3-Hydroxybutanoyl-[acyl-carrier protein] <=> But-2-enoyl-[acyl-carrier protein]. (3R)-3-Hydroxybutanoyl-[acyl-carrier protein] <=> But-2-enoyl-[acyl-carrier protein] + H2O (R04428, EC 2.3.1.-). Catalysed by fatty acid synthase, bacteria type: fas.
(4) But-2-enoyl-[acyl-carrier protein] <=> Butyryl-[acp]. Butyryl-[acp] + NAD+ <=> But-2-enoyl-[acyl-carrier protein] + NADH + H+ (R04429, EC 2.3.1.-). Catalysed by fatty acid synthase, bacteria type: fas.
(5) Butyryl-[acp] + Malonyl-[acyl-carrier protein] => 3-Oxohexanoyl-[acp]. Butyryl-[acp] + Malonyl-[acyl-carrier protein] <=> 3-Oxohexanoyl-[acp] + CO2 + Acyl-carrier protein (R04952, EC 2.3.1.-). Catalysed by fatty acid synthase, bacteria type: fas.
(6) 3-Oxohexanoyl-[acp] <=> (3R)-3-Hydroxyhexanoyl-[acyl-carrier protein]. (3R)-3-Hydroxyhexanoyl-[acyl-carrier protein] + NADP+ <=> 3-Oxohexanoyl-[acp] + NADPH + H+ (R04953, EC 2.3.1.-). Catalysed by fatty acid synthase, bacteria type: fas.
(7) (3R)-3-Hydroxyhexanoyl-[acyl-carrier protein] <=> trans-Hex-2-enoyl-[acp]. (3R)-3-Hydroxyhexanoyl-[acyl-carrier protein] <=> trans-Hex-2-enoyl-[acp] + H2O (R04954, EC 2.3.1.-). Catalysed by fatty acid synthase, bacteria type: fas.
(8) trans-Hex-2-enoyl-[acp] <=> Hexanoyl-[acp]. Hexanoyl-[acp] + NAD+ <=> trans-Hex-2-enoyl-[acp] + NADH + H+ (R04955, EC 2.3.1.-). Catalysed by fatty acid synthase, bacteria type: fas.
(9) Hexanoyl-[acp] + Malonyl-[acyl-carrier protein] => 3-Oxooctanoyl-[acp]. Hexanoyl-[acp] + Malonyl-[acyl-carrier protein] <=> 3-Oxooctanoyl-[acp] + CO2 + Acyl-carrier protein (R04957, EC 2.3.1.-). Catalysed by fatty acid synthase, bacteria type: fas.
(10) 3-Oxooctanoyl-[acp] <=> (3R)-3-Hydroxyoctanoyl-[acyl-carrier protein]. (3R)-3-Hydroxyoctanoyl-[acyl-carrier protein] + NADP+ <=> 3-Oxooctanoyl-[acp] + NADPH + H+ (R04536, EC 2.3.1.-). Catalysed by fatty acid synthase, bacteria type: fas.
(11) (3R)-3-Hydroxyoctanoyl-[acyl-carrier protein] <=> trans-Oct-2-enoyl-[acp]. (3R)-3-Hydroxyoctanoyl-[acyl-carrier protein] <=> trans-Oct-2-enoyl-[acp] + H2O (R04537, EC 2.3.1.-). Catalysed by fatty acid synthase, bacteria type: fas.
(12) trans-Oct-2-enoyl-[acp] <=> Octanoyl-[acp]. Octanoyl-[acp] + NAD+ <=> trans-Oct-2-enoyl-[acp] + NADH + H+ (R04958, EC 2.3.1.-). Catalysed by fatty acid synthase, bacteria type: fas.
(13) Octanoyl-[acp] + Malonyl-[acyl-carrier protein] => 3-Oxodecanoyl-[acp]. Octanoyl-[acp] + Malonyl-[acyl-carrier protein] <=> 3-Oxodecanoyl-[acp] + CO2 + Acyl-carrier protein (R04960, EC 2.3.1.-). Catalysed by fatty acid synthase, bacteria type: fas.
(14) 3-Oxodecanoyl-[acp] <=> (3R)-3-Hydroxydecanoyl-[acyl-carrier protein]. (3R)-3-Hydroxydecanoyl-[acyl-carrier protein] + NADP+ <=> 3-Oxodecanoyl-[acp] + NADPH (R04534, EC 2.3.1.-). Catalysed by fatty acid synthase, bacteria type: fas.
(15) (3R)-3-Hydroxydecanoyl-[acyl-carrier protein] <=> trans-Dec-2-enoyl-[acp]. (3R)-3-Hydroxydecanoyl-[acyl-carrier protein] <=> trans-Dec-2-enoyl-[acp] + H2O (R04535, EC 2.3.1.-). Catalysed by fatty acid synthase, bacteria type: fas.
(16) trans-Dec-2-enoyl-[acp] <=> Decanoyl-[acp]. Decanoyl-[acp] + NAD+ <=> trans-Dec-2-enoyl-[acp] + NADH + H+ (R04961, EC 2.3.1.-). Catalysed by fatty acid synthase, bacteria type: fas.
(17) Decanoyl-[acp] + Malonyl-[acyl-carrier protein] => 3-Oxododecanoyl-[acp]. Decanoyl-[acp] + Malonyl-[acyl-carrier protein] <=> 3-Oxododecanoyl-[acp] + CO2 + Acyl-carrier protein (R04963, EC 2.3.1.-). Catalysed by fatty acid synthase, bacteria type: fas.
(18) 3-Oxododecanoyl-[acp] <=> (3R)-3-Hydroxydodecanoyl-[acyl-carrier protein]. (3R)-3-Hydroxydodecanoyl-[acyl-carrier protein] + NADP+ <=> 3-Oxododecanoyl-[acp] + NADPH + H+ (R04964, EC 2.3.1.-). Catalysed by fatty acid synthase, bacteria type: fas.
(19) (3R)-3-Hydroxydodecanoyl-[acyl-carrier protein] <=> trans-Dodec-2-enoyl-[acp]. (3R)-3-Hydroxydodecanoyl-[acyl-carrier protein] <=> trans-Dodec-2-enoyl-[acp] + H2O (R04965, EC 2.3.1.-). Catalysed by fatty acid synthase, bacteria type: fas.
(20) trans-Dodec-2-enoyl-[acp] <=> Dodecanoyl-[acyl-carrier protein]. Dodecanoyl-[acyl-carrier protein] + NAD+ <=> trans-Dodec-2-enoyl-[acp] + NADH + H+ (R04724, EC 2.3.1.-). Catalysed by fatty acid synthase, bacteria type: fas.
(21) Dodecanoyl-[acyl-carrier protein] + Malonyl-[acyl-carrier protein] => 3-Oxotetradecanoyl-[acp]. Dodecanoyl-[acyl-carrier protein] + Malonyl-[acyl-carrier protein] <=> 3-Oxotetradecanoyl-[acp] + CO2 + Acyl-carrier protein (R04726, EC 2.3.1.-). Catalysed by fatty acid synthase, bacteria type: fas.
(22) 3-Oxotetradecanoyl-[acp] <=> (3R)-3-Hydroxytetradecanoyl-[acyl-carrier protein]. (3R)-3-Hydroxytetradecanoyl-[acyl-carrier protein] + NADP+ <=> 3-Oxotetradecanoyl-[acp] + NADPH + H+ (R04566, EC 2.3.1.-). Catalysed by fatty acid synthase, bacteria type: fas.
(23) (3R)-3-Hydroxytetradecanoyl-[acyl-carrier protein] <=> trans-Tetradec-2-enoyl-[acp]. (3R)-3-Hydroxytetradecanoyl-[acyl-carrier protein] <=> trans-Tetradec-2-enoyl-[acp] + H2O (R04568, EC 2.3.1.-). Catalysed by fatty acid synthase, bacteria type: fas.
(24) trans-Tetradec-2-enoyl-[acp] <=> Tetradecanoyl-[acp]. Tetradecanoyl-[acp] + NAD+ <=> trans-Tetradec-2-enoyl-[acp] + NADH + H+ (R04966, EC 2.3.1.-). Catalysed by fatty acid synthase, bacteria type: fas.
(25) Tetradecanoyl-[acp] + Malonyl-[acyl-carrier protein] => 3-Oxohexadecanoyl-[acp]. Tetradecanoyl-[acp] + Malonyl-[acyl-carrier protein] <=> 3-Oxohexadecanoyl-[acp] + CO2 + Acyl-carrier protein (R04968, EC 2.3.1.-). Catalysed by fatty acid synthase, bacteria type: fas.
(26) 3-Oxohexadecanoyl-[acp] <=> (3R)-3-Hydroxypalmitoyl-[acyl-carrier protein]. (3R)-3-Hydroxypalmitoyl-[acyl-carrier protein] + NADP+ <=> 3-Oxohexadecanoyl-[acp] + NADPH + H+ (R04543, EC 2.3.1.-). Catalysed by fatty acid synthase, bacteria type: fas.
(27) (3R)-3-Hydroxypalmitoyl-[acyl-carrier protein] <=> trans-Hexadec-2-enoyl-[acp]. (3R)-3-Hydroxypalmitoyl-[acyl-carrier protein] <=> trans-Hexadec-2-enoyl-[acp] + H2O (R04544, EC 2.3.1.-). Catalysed by fatty acid synthase, bacteria type: fas.
(28) trans-Hexadec-2-enoyl-[acp] <=> Hexadecanoyl-[acp]. Hexadecanoyl-[acp] + NAD+ <=> trans-Hexadec-2-enoyl-[acp] + NADH + H+ (R04969, EC 2.3.1.-). Catalysed by fatty acid synthase, bacteria type: fas.

Fatty acid biosynthesis, initiation (module M00082, partly present):
(1) Acetyl-CoA <=> Malonyl-CoA. ATP + Acetyl-CoA + HCO3- <=> ADP + Orthophosphate + Malonyl-CoA (R00742, EC 6.4.1.2). Catalysed by acetyl-CoA/propionyl-CoA/long-chain acyl-CoA carboxylase, biotin carboxylase, biotin carboxyl carrier protein: accBC (ERS451417_00582).
(2) Malonyl-CoA => Malonyl-[acyl-carrier protein]. Malonyl-CoA + Acyl-carrier protein <=> CoA + Malonyl-[acyl-carrier protein] (R01626, EC 2.3.1.-). Catalysed by fatty acid synthase, bacteria type: fas.
(3) From the substrate of step 1: Acetyl-CoA => Acetyl-[acyl-carrier protein]. Acetyl-CoA + Acyl-carrier protein <=> CoA + Acetyl-[acyl-carrier protein] (R01624, EC 2.3.1.-). Catalysed by fatty acid synthase, bacteria type: fas.
(4) Acetyl-[acyl-carrier protein] + Malonyl-[acyl-carrier protein] => Acetoacetyl-[acp]. Reaction R04355 (fas), as in step 1 of module M00083.

Further reactions:
- Hexadecanoic acid => Palmitoyl-CoA. ATP + Hexadecanoic acid + CoA <=> AMP + Palmitoyl-CoA + Diphosphate (R01280, EC 6.2.1.3). Catalysed by long-chain-fatty-acid---CoA ligase: fadD6 (ERS451417_00308), fadD7 (ERS451417_00309), fadD2 (ERS451417_01741).
- Hexadecanoyl-[acp] + Malonyl-[acyl-carrier protein] => 3-Oxostearoyl-[acp]. Hexadecanoyl-[acp] + Malonyl-[acyl-carrier protein] <=> 3-Oxostearoyl-[acp] + Acyl-carrier protein + CO2 (R07762, EC 2.3.1.-). Catalysed by fatty acid synthase, bacteria type: fas.
- 3-Oxostearoyl-[acp] <=> (3R)-3-Hydroxyoctadecanoyl-[acyl-carrier protein]. 3-Oxostearoyl-[acp] + NADPH + H+ <=> (3R)-3-Hydroxyoctadecanoyl-[acyl-carrier protein] + NADP+ (R07763, EC 2.3.1.-). Catalysed by fatty acid synthase, bacteria type: fas.
- (3R)-3-Hydroxyoctadecanoyl-[acyl-carrier protein] <=> (2E)-Octadecenoyl-[acp]. (3R)-3-Hydroxyoctadecanoyl-[acyl-carrier protein] <=> (2E)-Octadecenoyl-[acp] + H2O (R07764, EC 2.3.1.-). Catalysed by fatty acid synthase, bacteria type: fas.
- (2E)-Octadecenoyl-[acp] <=> Octadecanoyl-[acyl-carrier protein]. (2E)-Octadecenoyl-[acp] + NADH + H+ <=> Octadecanoyl-[acyl-carrier protein] + NAD+ (R07765, EC 2.3.1.-). Catalysed by fatty acid synthase, bacteria type: fas.
- Hexadecanoyl-[acp] => Palmitoyl-CoA. Hexadecanoyl-[acp] + CoA <=> Palmitoyl-CoA + Acyl-carrier protein (R10700, EC 2.3.1.-). Catalysed by fatty acid synthase, bacteria type: fas.
- Long-chain fatty acid => Long-chain acyl-CoA. ATP + Long-chain fatty acid + CoA <=> AMP + Diphosphate + Long-chain acyl-CoA (R00390, EC 6.2.1.3). Catalysed by long-chain-fatty-acid---CoA ligase: fadD6, fadD7, fadD2.
- Malonyl-CoA + Acetyl-CoA => Long-chain acyl-CoA. Acetyl-CoA + n Malonyl-CoA + n NADPH + n NADH + 2n H+ <=> Long-chain acyl-CoA + n CoA + n CO2 + n NADP+ + n NAD+ + n H2O (R12328, EC 2.3.1.-). Catalysed by fatty acid synthase, bacteria type: fas.

Other genes on the map:
- acpP (ERS451417_01705): acyl carrier protein [K02078]

Modules complete in this genome:
- beta-Oxidation, acyl-CoA synthesis (M00086)
- Fatty acid biosynthesis, elongation (M00083)
